Riboflavin metabolism in an organism or community that the file does not name
Subsystem of gapfilled_cpd00001_c0 (C-CoMP-STC/GEM-mit1002), a genome-scale metabolic model of an organism or community that the file does not name. It holds 9 reactions and 6 genes.
The model file names no subsystems; reactions are grouped by the subsystem or pathway that their identifiers have in BiGG, VMH, KEGG or MetaCyc, so a group may be only a fragment of its pathway.

1. D-ribulose 5-phosphate formate-lyase (L-3,4-dihydroxybutan-2-one 4-phosphate-forming) (rxn05040_c0), EC 4.1.99.12
   D-Ribulose5-phosphate -> Formate + H+ + 3-4-dihydroxy-2-butanone4-phosphate  (cytosol)
   Genes: 2608

2. 5-amino-6-(D-ribitylamino)uracil butanedionetransferase (rxn03080_c0), EC 2.5.1.78
   4--1-D-Ribitylamino-5-aminouracil + 3-4-dihydroxy-2-butanone4-phosphate -> 2 H2O + Phosphate + H+ + 6-7-Dimethyl-8--1-D-ribityllumazine  (cytosol)
   Genes: 2607

3. 6,7-Dimethyl-8-(1-D-ribityl)lumazine:6,7-dimethyl-8-(1-D-ribityl)lumazine 2,3-butanediyltransferase (rxn00048_c0), EC 2.5.1.9
   H+ + 2 6-7-Dimethyl-8--1-D-ribityllumazine -> Riboflavin + 4--1-D-Ribitylamino-5-aminouracil  (cytosol)
   Genes: 2609

4. ATP:riboflavin 5'-phosphotransferase (rxn00392_c0), EC 2.7.1.26
   ATP + Riboflavin -> ADP + FMN + H+  (cytosol)
   Genes: 2653

5. ATP:FMN adenylyltransferase (rxn00122_c0), EC 2.7.7.2
   ATP + FMN -> PPi + FAD  (cytosol)
   Genes: 2653

6. GTP 7,8-8,9-dihydrolase (diphosphate-forming) (rxn00300_c0), EC 3.5.4.25
   3 H2O + GTP -> PPi + Formate + 3 H+ + 2,5-Diamino-6-(5'-phosphoribosylamino)-4-pyrimidineone  (cytosol)
   Genes: 138 or 2608

7. 2,5-Diamino-6-hydroxy-4-(5-phosphoribosylamino)-pyrimidine 2-aminohydrolase (rxn02475_c0), EC 3.5.4.26
   H2O + H+ + 2,5-Diamino-6-(5'-phosphoribosylamino)-4-pyrimidineone -> NH3 + 5-Amino-6--5-phosphoribosylaminouracil  (cytosol)
   Genes: 2610

8. 5-amino-6-(5-phosphoribitylamino)uracil:NADP+ 1'-oxidoreductase (rxn02474_c0), EC 1.1.1.193
   NADP + 5-Amino-6--5-phosphoribitylaminouracil <-> NADPH + H+ + 5-Amino-6--5-phosphoribosylaminouracil  (cytosol)
   Genes: 2610

9. 2,5-diamino-6-ribitylamino-4(3H)-pyrimidinone 5'-phosphate deaminase (rxn10506_c0), EC 3.5.4.-
   H2O + H+ + 2,5-diamino-6-ribitylamino-4(3H)-pyrimidinone 5'-phosphate -> NH3 + 5-Amino-6--5-phosphoribitylaminouracil  (cytosol)
   Genes: 2610